AGORA2 Escherichia coli O104 H4 str Ec11 5604: Glycerophospholipid metabolism (part 2 of 2)
Organism: Escherichia coli O104 H4 str Ec11 5604
205 reactions and 76 genes.

reaction | equation | compartment | EC | gene rule | PMID
PSDAI17: anteisoheptadecanoyl-phosphatidylserine decarboxylase | H+ + Phosphatidylserine (14-methyl-hexadecanoyl, anteiso-C17) -> CO2 + Phosphatidylethanolamine (14-methyl-hexadecanoyl, anteiso-C17) | cytosol | 4.1.1.65 | BAE70_RS17080 | -
G3PATI14: isotetradecanoyl-glycerol-3-phosphate O-acyltransferase | Glycerol 3-phosphate + H+ + fa1coa,Iso-C14:0 CoA Isotetradecanoyl-CoA -> 1-isotetradecanoyl-sn-glycerol 3-phosphate (12-methyl-tridecanoyl, iso-C14) + CoA | cytosol | 2.3.1.15 | (WP_001272796.1 or BAE70_RS16335) or (BAE70_RS10775 and BAE70_RS25140) | -
ACOAAGPATI14: isotetradecanoyl-1-acylglycerol-3-phosphate O-acyltransferase | 1-isotetradecanoyl-sn-glycerol 3-phosphate (12-methyl-tridecanoyl, iso-C14) + fa1coa,Iso-C14:0 CoA Isotetradecanoyl-CoA -> CoA + H+ + 1,2-diisotetradecanoyl-sn-glycerol 3-phosphate (12-methyl-tridecanoyl, iso-C14) | cytosol | 2.3.1.51 | BAE70_RS10575 or WP_000965703.1 | -
DASYNI14: isotetradecanoyl-phosphatidate cytidylyltransferase | CTP + H+ + 1,2-diisotetradecanoyl-sn-glycerol 3-phosphate (12-methyl-tridecanoyl, iso-C14) -> CDP-1,2-diisotetradecanoylglycerol (12-methyl-tridecanoyl, iso-C14) + Diphosphate | cytosol | 2.7.7.41 | BAE70_RS00775 or BAE70_RS19325 or WP_000922446.1 | -
PGSAI14: isotetradecanoyl-CDPdiacylglycerolsn-glycerol-3-phosphate 3-phosphatidyltransferase | CDP-1,2-diisotetradecanoylglycerol (12-methyl-tridecanoyl, iso-C14) + Glycerol 3-phosphate -> CMP + H+ + Phosphatidylglycerophosphate (12-methyltridecanoyl, iso-C14) | cytosol | 2.7.8.5 | BAE70_RS00770 or WP_001160187.1 or BAE70_RS04105 | -
PGPPI14: isotetradecanoyl-Phosphatidylglycerophosphate phosphohydrolase | H2O + Phosphatidylglycerophosphate (12-methyltridecanoyl, iso-C14) -> Phosphatidylglycerol (12-methyltridecanoyl, iso-C14) + phosphate | cytosol | 3.1.3.27 | (WP_000154044.1 or BAE70_RS20635) or (BAE70_RS00260 or WP_001256538.1) | -
PSSAI14: isotetradecanoyl-CDPdiacylglycerol-serine O-phosphatidyltransferase | CDP-1,2-diisotetradecanoylglycerol (12-methyl-tridecanoyl, iso-C14) + L-serine -> CMP + H+ + Phosphatidylserine (12-methyl-tridecanoyl, iso-C14) | cytosol | 2.7.8.8 | BAE70_RS07820 | -
PSDI14: isotetradecanoyl-phosphatidylserine decarboxylase | H+ + Phosphatidylserine (12-methyl-tridecanoyl, iso-C14) -> CO2 + Phosphatidylethanolamine (12-methyl-tridecanoyl, iso-C14) | cytosol | 4.1.1.65 | BAE70_RS17080 | -
G3PATI15: isopentadecanoyl-glycerol-3-phosphate O-acyltransferase | Glycerol 3-phosphate + H+ + fa3coa,Iso-C15:0 CoA Isopentadecanoyl-CoA -> 1-isopentadecanoyl-sn-glycerol 3-phosphate (13-methyl-tetradecanoyl, iso-C15) + CoA | cytosol | 2.3.1.15 | (BAE70_RS16335 or WP_001272796.1) or (BAE70_RS25140 and BAE70_RS10775) | -
ACOAAGPATI15: isopentadecanoyl-1-acylglycerol-3-phosphate O-acyltransferase | 1-isopentadecanoyl-sn-glycerol 3-phosphate (13-methyl-tetradecanoyl, iso-C15) + fa3coa,Iso-C15:0 CoA Isopentadecanoyl-CoA -> CoA + H+ + 1,2-diisopentadecanoyl-sn-glycerol 3-phosphate (13-methyl-tetradecanoyl, iso-C15) | cytosol | 2.3.1.51 | WP_000965703.1 or BAE70_RS10575 | -
DASYNI15: isopentadecanoyl-phosphatidate cytidylyltransferase | CTP + H+ + 1,2-diisopentadecanoyl-sn-glycerol 3-phosphate (13-methyl-tetradecanoyl, iso-C15) -> CDP-1,2-diisopentadecanoylglycerol (13-methyl-tetradecanoyl, iso-C15) + Diphosphate | cytosol | 2.7.7.41 | WP_000922446.1 or BAE70_RS19325 or BAE70_RS00775 | -
PGSAI15: isopentadecanoyl-CDPdiacylglycerolsn-glycerol-3-phosphate 3-phosphatidyltransferase | CDP-1,2-diisopentadecanoylglycerol (13-methyl-tetradecanoyl, iso-C15) + Glycerol 3-phosphate -> CMP + H+ + Phosphatidylglycerophosphate (13-methyltetradecanoyl, iso-C15) | cytosol | 2.7.8.5 | BAE70_RS00770 or BAE70_RS04105 or WP_001160187.1 | -
PGPPI15: isopentadecanoyl-Phosphatidylglycerophosphate phosphohydrolase | H2O + Phosphatidylglycerophosphate (13-methyltetradecanoyl, iso-C15) -> Phosphatidylglycerol (13-methyltetradecanoyl, iso-C15) + phosphate | cytosol | 3.1.3.27 | (BAE70_RS20635 or WP_000154044.1) or (WP_001256538.1 or BAE70_RS00260) | -
PSSAI15: isopentadecanoyl-CDPdiacylglycerol-serine O-phosphatidyltransferase | CDP-1,2-diisopentadecanoylglycerol (13-methyl-tetradecanoyl, iso-C15) + L-serine -> CMP + H+ + Phosphatidylserine (13-methyl-tetradecanoyl, iso-C15) | cytosol | 2.7.8.8 | BAE70_RS07820 | -
PSDI15: isopentadecanoyl-phosphatidylserine decarboxylase | H+ + Phosphatidylserine (13-methyl-tetradecanoyl, iso-C15) -> CO2 + Phosphatidylethanolamine (13-methyl-tetradecanoyl, iso-C15) | cytosol | 4.1.1.65 | BAE70_RS17080 | -
G3PATI16: isohexadecanoyl-glycerol-3-phosphate O-acyltransferase | Glycerol 3-phosphate + H+ + fa6coa,Iso-C16:0 CoA Isohexadecanoyl-CoA -> 1-isohexadecanoyl-sn-glycerol 3-phosphate (14-methyl-pentadecanoyl, iso-C16) + CoA | cytosol | 2.3.1.15 | (BAE70_RS16335 or WP_001272796.1) or (BAE70_RS10775 and BAE70_RS25140) | -
ACOAAGPATI16: isohexadecanoyl-1-acylglycerol-3-phosphate O-acyltransferase | 1-isohexadecanoyl-sn-glycerol 3-phosphate (14-methyl-pentadecanoyl, iso-C16) + fa6coa,Iso-C16:0 CoA Isohexadecanoyl-CoA -> CoA + H+ + 1,2-diisohexadecanoyl-sn-glycerol 3-phosphate (14-methyl-pentadecanoyl, iso-C16) | cytosol | 2.3.1.51 | WP_000965703.1 or BAE70_RS10575 | -
DASYNI16: isohexadecanoyl-phosphatidate cytidylyltransferase | CTP + H+ + 1,2-diisohexadecanoyl-sn-glycerol 3-phosphate (14-methyl-pentadecanoyl, iso-C16) -> CDP-1,2-diisohexadecanoylglycerol (14-methyl-pentadecanoyl, iso-C16) + Diphosphate | cytosol | 2.7.7.41 | BAE70_RS19325 or WP_000922446.1 or BAE70_RS00775 | -
PGSAI16: isohexadecanoyl-CDPdiacylglycerolsn-glycerol-3-phosphate 3-phosphatidyltransferase | CDP-1,2-diisohexadecanoylglycerol (14-methyl-pentadecanoyl, iso-C16) + Glycerol 3-phosphate -> CMP + H+ + Phosphatidylglycerophosphate (14-methylpentadecanoyl, iso-C16) | cytosol | 2.7.8.5 | WP_001160187.1 or BAE70_RS04105 or BAE70_RS00770 | -
PGPPI16: isohexadecanoyl-Phosphatidylglycerophosphate phosphohydrolase | H2O + Phosphatidylglycerophosphate (14-methylpentadecanoyl, iso-C16) -> Phosphatidylglycerol (14-methylpentadecanoyl, iso-C16) + phosphate | cytosol | 3.1.3.27 | (WP_000154044.1 or BAE70_RS20635) or (BAE70_RS00260 or WP_001256538.1) | -
PSSAI16: isohexadecanoyl-CDPdiacylglycerol-serine O-phosphatidyltransferase | CDP-1,2-diisohexadecanoylglycerol (14-methyl-pentadecanoyl, iso-C16) + L-serine -> CMP + H+ + Phosphatidylserine (14-methyl-pentadecanoyl, iso-C16) | cytosol | 2.7.8.8 | BAE70_RS07820 | -
PSDI16: isohexadecanoyl-phosphatidylserine decarboxylase | H+ + Phosphatidylserine (14-methyl-pentadecanoyl, iso-C16) -> CO2 + Phosphatidylethanolamine (14-methyl-pentadecanoyl, iso-C16) | cytosol | 4.1.1.65 | BAE70_RS17080 | -
G3PATI17: isoheptadecanoyl-glycerol-3-phosphate O-acyltransferase | Glycerol 3-phosphate + fa11coa, Iso-C17:0 CoA Isoheptadecanoyl-CoA -> 1-isoheptadecanoyl-sn-glycerol 3-phosphate (15-methyl-hexadecanoyl, iso-C17) + CoA | cytosol | 2.3.1.15 | (BAE70_RS16335 or WP_001272796.1) or (BAE70_RS10775 and BAE70_RS25140) | -
ACOAAGPATI17: isoheptadecanoyl-1-acylglycerol-3-phosphate O-acyltransferase | 1-isoheptadecanoyl-sn-glycerol 3-phosphate (15-methyl-hexadecanoyl, iso-C17) + fa11coa, Iso-C17:0 CoA Isoheptadecanoyl-CoA -> CoA + 1,2-diisoheptadecanoyl-sn-glycerol 3-phosphate (15-methyl-hexadecanoyl, iso-C17) | cytosol | 2.3.1.51 | BAE70_RS10575 or WP_000965703.1 | -
DASYNI17: isoheptadecanoyl-phosphatidate cytidylyltransferase | CTP + H+ + 1,2-diisoheptadecanoyl-sn-glycerol 3-phosphate (15-methyl-hexadecanoyl, iso-C17) -> CDP-1,2-diisoheptadecanoylglycerol (15-methyl-hexadecanoyl, iso-C17) + Diphosphate | cytosol | 2.7.7.41 | BAE70_RS00775 or WP_000922446.1 or BAE70_RS19325 | -
PGSAI17: isoheptadecanoyl-CDPdiacylglycerolsn-glycerol-3-phosphate 3-phosphatidyltransferase | CDP-1,2-diisoheptadecanoylglycerol (15-methyl-hexadecanoyl, iso-C17) + Glycerol 3-phosphate -> CMP + H+ + Phosphatidylglycerophosphate (15-methyl-hexadecanoyl, iso-C17) | cytosol | 2.7.8.5 | BAE70_RS04105 or WP_001160187.1 or BAE70_RS00770 | -
PGPPI17: isoheptadecanoyl-Phosphatidylglycerophosphate phosphohydrolase | H2O + Phosphatidylglycerophosphate (15-methyl-hexadecanoyl, iso-C17) -> Phosphatidylglycerol (15-methyl-hexadecanoyl, iso-C17) + phosphate | cytosol | 3.1.3.27 | (BAE70_RS20635 or WP_000154044.1) or (BAE70_RS00260 or WP_001256538.1) | -
PSSAI17: isoheptadecanoyl-CDPdiacylglycerol-serine O-phosphatidyltransferase | CDP-1,2-diisoheptadecanoylglycerol (15-methyl-hexadecanoyl, iso-C17) + L-serine -> CMP + H+ + Phosphatidylserine (15-methyl-hexadecanoyl, iso-C17) | cytosol | 2.7.8.8 | BAE70_RS07820 | -
PSDI17: isoheptadecanoyl-phosphatidylserine decarboxylase | H+ + Phosphatidylserine (15-methyl-hexadecanoyl, iso-C17) -> CO2 + Phosphatidylethanolamine (15-methyl-hexadecanoyl, iso-C17) | cytosol | 4.1.1.65 | BAE70_RS17080 | -
G3PD1: Glycerol-3-Phosphate Dehydrogenase (NAD) | Glycerol 3-phosphate + NAD+ <-> Dihydroxyacetone phosphate + H+ + NADH | cytosol | 1.1.1.94 | BAE70_RS13730 or BAE70_RS13730 | -
ALKP: Alkaline Phosphatase | Dihydroxyacetone phosphate + H2O -> glycerone + phosphate | cytosol | 3.1.3.1 | BAE70_RS20455 or WP_001351506.1 | -
GPOAT: Acyl-CoA:glycerone-phosphate O-acyltransferase | Acyl coenzyme A + Dihydroxyacetone phosphate <-> 1-acylglycerone 3-phosphate(2-) + CoA + H+ | cytosol | - | BAE70_RS16160 or WP_001122789.1 | -
G3PD2: glycerol-3-phosphate dehydrogenase (NADP) | Glycerol 3-phosphate + NADP+ -> Dihydroxyacetone phosphate + H+ + NADPH | cytosol | 1.1.1.94 | BAE70_RS13730 or BAE70_RS13730 | -
G3PD5: glycerol-3-phosphate dehydrogenase (ubiquinone-8) | Glycerol 3-phosphate + Ubiquinone-8 -> Dihydroxyacetone phosphate + Ubiquinol-8 | cytosol | 1.1.99.5 | WP_000448139.1 | -
G3PD6: glycerol-3-phosphate dehydrogenase (menaquinone-8) | Glycerol 3-phosphate + Menaquinone 8 -> Dihydroxyacetone phosphate + Menaquinol 8 | cytosol | 1.1.99.5 | BAE70_RS12555 or ((WP_000857257.1 or BAE70_RS05985) and (BAE70_RS05990 or WP_001209921.1)) | -
G3PD7: glycerol-3-phosphate dehydrogenase (demethylmenaquinone-8) | 2-Demethylmenaquinone 8 + Glycerol 3-phosphate -> 2-Demethylmenaquinol 8 + Dihydroxyacetone phosphate | cytosol | 1.1.99.5 | BAE70_RS12555 or ((BAE70_RS05985 or WP_000857257.1) and (WP_001209921.1 or BAE70_RS05990)) | -
G3PD8i: glycerol 3 phosphate dehydrogenase FAD irreversible | FAD + Glycerol 3-phosphate -> Dihydroxyacetone phosphate + FADH2 | cytosol | - | (WP_001209921.1 or BAE70_RS05990) or BAE70_RS12555 or (WP_000857257.1 or BAE70_RS05985) or WP_000448139.1 | -
r0245: Glycerol:NADP+ Oxidoreductase | Glycerol + NADP+ <-> D-Glyceraldehyde + H+ + NADPH | cytosol | 1.1.1.72 | WP_001058807.1 | -
PSSA140: Phosphatidylserine syntase (n-C14:0) | CDP-1,2-ditetradecanoylglycerol + L-serine -> CMP + H+ + phosphatidylserine (ditetradecanoyl, n-C14:0) | cytosol | 2.7.8.8 | BAE70_RS07820 | -
PSD140: Phosphatidylserine decarboxylase (n-C14:0) | H+ + phosphatidylserine (ditetradecanoyl, n-C14:0) -> CO2 + phosphatidylethanolamine (ditetradecanoyl, n-C14:0) | cytosol | 4.1.1.65 | BAE70_RS17080 | -
ALAAH: N-Acyl-L-amino-acid amidohydrolase | N-Acyl-L-amino acid + H2O <-> R total + H+ + L-2-Amino acid | cytosol | - | WP_001277801.1 | -
CHCOAL: 6-carboxyhexanoate-CoA ligase | ATP + CoA + Pimelate -> AMP + Pimeloyl-CoA + Diphosphate | cytosol | 6.2.1.14 | - | -
DAGK120: diacylglycerol kinase (n-C12:0) | 1,2-Diacyl-sn-glycerol (didodecanoyl, n-C12:0) + ATP -> ADP + H+ + 1,2-didodecanoyl-sn-glycerol 3-phosphate | cytosol | 2.7.1.107 | WP_000002907.1 or BAE70_RS16340 | -
DAGK140: diacylglycerol kinase (n-C14:0) | 1,2-Diacyl-sn-glycerol (ditetradecanoyl, n-C14:0) + ATP -> ADP + H+ + 1,2-ditetradecanoyl-sn-glycerol 3-phosphate | cytosol | 2.7.1.107 | WP_000002907.1 or BAE70_RS16340 | -
DAGK141: diacylglycerol kinase (n-C14:1) | 1,2-Diacyl-sn-glycerol (ditetradec-7-enoyl, n-C14:1) + ATP -> ADP + H+ + 1,2-ditetradec-7-enoyl-sn-glycerol 3-phosphate | cytosol | 2.7.1.107 | BAE70_RS16340 or WP_000002907.1 | -
DAGK160: diacylglycerol kinase (n-C16:0) | 1,2-Diacyl-sn-glycerol (dihexadecanoyl, n-C16:0) + ATP -> ADP + H+ + 1,2-dihexadecanoyl-sn-glycerol 3-phosphate | cytosol | 2.7.1.107 | BAE70_RS16340 or WP_000002907.1 | -
DAGK161: diacylglycerol kinase (n-C16:1) | 1,2-Diacyl-sn-glycerol (dihexadec-9-enoyl, n-C16:1) + ATP -> ADP + H+ + 1,2-dihexadec-9-enoyl-sn-glycerol 3-phosphate | cytosol | 2.7.1.107 | BAE70_RS16340 or WP_000002907.1 | -
DAGK180: diacylglycerol kinase (n-C18:0) | 1,2-Diacyl-sn-glycerol (dioctadecanoyl, n-C18:0) + ATP -> ADP + H+ + 1,2-dioctadecanoyl-sn-glycerol 3-phosphate | cytosol | 2.7.1.107 | WP_000002907.1 or BAE70_RS16340 | -
DAGK181: diacylglycerol kinase (n-C18:1) | 1,2-Diacyl-sn-glycerol (dioctadec-11-enoyl, n-C18:1) + ATP -> ADP + H+ + 1,2-dioctadec-11-enoyl-sn-glycerol 3-phosphate | cytosol | 2.7.1.107 | WP_000002907.1 or BAE70_RS16340 | -
EPCTX: Ethanolamine-Phosphate Cytidylyltransferase | (2-Aminoethyl)phosphonate + CTP + H+ -> CMP-2-aminoethylphosphonate + Diphosphate | cytosol | 2.7.7.14 | BAE70_RS21675 | -
GPDDA1: Glycerophosphodiester Phosphodiesterase (Glycerophosphocholine) | sn-Glycero-3-phosphocholine + H2O -> Choline + Glycerol 3-phosphate + H+ | cytosol | 3.1.4.2, 3.1.4.46 | (WP_000073609.1 or WP_000779084.1 or BAE70_RS12670) or BAE70_RS05975 | -
CHOLDH: Choline dehydrogenase (NADP) | Choline + NADP+ <-> betaine aldehyde + H+ + NADPH | cytosol | - | BAE70_RS01125 or BAE70_RS27875 or WP_000061766.1 or BAE70_RS13610 or WP_001386983.1 or BAE70_RS25815 or BAE70_RS17645 or BAE70_RS20195 or WP_000737352.1 or BAE70_RS15445 | -
HMR_0634: Phosphatidylcholine:Sterol O-Acyltransferase | cholesterol + Phosphatidylcholine -> lysophosphatidylcholine + cholesterol ester | cytosol | 2.3.1.43 | WP_000524972.1 or WP_000118840.1 or BAE70_RS22665 | -
LPCHOL23AM: Lysolecithin 2,3-acylmutase | 2-Acyl-Sn-Glycero-3-Phosphocholine <-> lysophosphatidylcholine | cytosol | - | BAE70_RS11380 or WP_000071141.1 | -
IAHDGK: anteisoheptadecanoyl-Diacylglycerol kinase | 1,2-Dianteisoheptadecanoyl-sn-glycerol + ATP -> ADP + H+ + 1,2-dianteisoheptadecanoyl-sn-glycerol 3-phosphate (14-methyl-hexadecanoyl, anteiso-C17) | cytosol | 2.7.1.107 | BAE70_RS16340 or WP_000002907.1 | -
IAPDGK: anteisopentadecanoyl-Diacylglycerol kinase | 1,2-Dianteisopentadecanoyl-sn-glycerol + ATP -> ADP + H+ + 1,2-dianteisopentadecanoyl-sn-glycerol 3-phosphate (12-methyl-tetradecanoyl, anteiso-C15) | cytosol | 2.7.1.107 | BAE70_RS16340 or WP_000002907.1 | -
IHDGK: isoheptadecanoyl-Diacylglycerol kinase | 1,2-Diisoheptadecanoyl-sn-glycerol + ATP -> ADP + H+ + 1,2-diisoheptadecanoyl-sn-glycerol 3-phosphate (15-methyl-hexadecanoyl, iso-C17) | cytosol | 2.7.1.107 | BAE70_RS16340 or WP_000002907.1 | -
IHXDGK: isohexadecanoyl-Diacylglycerol kinase | 1,2-Diisohexadecanoyl-sn-glycerol + ATP -> ADP + H+ + 1,2-diisohexadecanoyl-sn-glycerol 3-phosphate (14-methyl-pentadecanoyl, iso-C16) | cytosol | 2.7.1.107 | BAE70_RS16340 or WP_000002907.1 | -
IPDGK: isopentadecanoyl-Diacylglycerol kinase | 1,2-Diisopentadecanoyl-sn-glycerol + ATP -> ADP + H+ + 1,2-diisopentadecanoyl-sn-glycerol 3-phosphate (13-methyl-tetradecanoyl, iso-C15) | cytosol | 2.7.1.107 | WP_000002907.1 or BAE70_RS16340 | -
ITDGK: isotetradecanoyl-Diacylglycerol kinase | 1,2-Diisotetradecanoyl-sn-glycerol + ATP -> ADP + H+ + 1,2-diisotetradecanoyl-sn-glycerol 3-phosphate (12-methyl-tridecanoyl, iso-C14) | cytosol | 2.7.1.107 | BAE70_RS16340 or WP_000002907.1 | -
LPLIPAL1E120: Lysophospholipase L1 (2-acylglycerophosphoethanolamine, n-C12:0) | 1-Acyl-sn-glycero-3-phosphoethanolamine (n-C12:0) + H2O -> laurate + sn-Glycero-3-phosphoethanolamine + H+ | cytosol | 3.1.1.5 | BAE70_RS15180 or WP_000487654.1 | -
GPDDA2: Glycerophosphodiester phosphodiesterase (Glycerophosphoethanolamine) | sn-Glycero-3-phosphoethanolamine + H2O -> Ethanolamine + Glycerol 3-phosphate + H+ | cytosol | 3.1.4.46 | (BAE70_RS12670 or WP_000779084.1 or WP_000073609.1) or BAE70_RS05975 | -
LPLIPAL1E140: Lysophospholipase L1 (2-acylglycerophosphoethanolamine, n-C14:0) | 1-Acyl-sn-glycero-3-phosphoethanolamine (n-C14:0) + H2O -> sn-Glycero-3-phosphoethanolamine + H+ + tetradecanoate (n-C14:0) | cytosol | 3.1.1.5 | WP_000487654.1 or BAE70_RS15180 | -
LPLIPAL1E141: Lysophospholipase L1 (2-acylglycerophosphoethanolamine, n-C14:1) | 1-Acyl-sn-glycero-3-phosphoethanolamine (n-C14:1) + H2O -> sn-Glycero-3-phosphoethanolamine + H+ + tetradecenoate (n-C14:1) | cytosol | 3.1.1.5 | WP_000487654.1 or BAE70_RS15180 | -
LPLIPAL1E160: Lysophospholipase L1 (2-acylglycerophosphoethanolamine, n-C16:0) | 1-Acyl-sn-glycero-3-phosphoethanolamine (n-C16:0) + H2O -> sn-Glycero-3-phosphoethanolamine + H+ + Hexadecanoate (n-C16:0) | cytosol | 3.1.1.5 | WP_000487654.1 or BAE70_RS15180 | -
LPLIPAL1E161: Lysophospholipase L1 (2-acylglycerophosphoethanolamine, n-C16:1) | 1-Acyl-sn-glycero-3-phosphoethanolamine (n-C16:1) + H2O -> sn-Glycero-3-phosphoethanolamine + H+ + Hexadecenoate (n-C16:1) | cytosol | 3.1.1.5 | BAE70_RS15180 or WP_000487654.1 | -
LPLIPAL1E180: Lysophospholipase L1 (2-acylglycerophosphoethanolamine, n-C18:0) | 1-Acyl-sn-glycero-3-phosphoethanolamine (n-C18:0) + H2O -> sn-Glycero-3-phosphoethanolamine + H+ + octadecanoate (n-C18:0) | cytosol | 3.1.1.5 | WP_000487654.1 or BAE70_RS15180 | -
LPLIPAL1E181: Lysophospholipase L1 (2-acylglycerophosphoethanolamine, n-C18:1) | 1-Acyl-sn-glycero-3-phosphoethanolamine (n-C18:1) + H2O -> sn-Glycero-3-phosphoethanolamine + H+ + octadecenoate (n-C18:1) | cytosol | 3.1.1.5 | WP_000487654.1 or BAE70_RS15180 | -
LPLIPAL1G120: Lysophospholipase L1 (2-acylglycerophosphoglycerol, n-C12:0) | 1-Acyl-sn-glycero-3-phosphoglycerol (n-C12:0) + H2O -> laurate + Glycerophosphoglycerol + H+ | cytosol | 3.1.1.5 | BAE70_RS15180 or WP_000487654.1 | -
GPDDA4: Glycerophosphodiester phosphodiesterase (Glycerophosphoglycerol) | Glycerophosphoglycerol + H2O -> Glycerol 3-phosphate + Glycerol + H+ | cytosol | 3.1.4.46 | (WP_000779084.1 or BAE70_RS12670 or WP_000073609.1) or BAE70_RS05975 | -
LPLIPAL1G140: Lysophospholipase L1 (2-acylglycerophosphoglycerol, n-C14:0) | 1-Acyl-sn-glycero-3-phosphoglycerol (n-C14:0) + H2O -> Glycerophosphoglycerol + H+ + tetradecanoate (n-C14:0) | cytosol | 3.1.1.5 | WP_000487654.1 or BAE70_RS15180 | -
LPLIPAL1G141: Lysophospholipase L1 (2-acylglycerophosphoglycerol, n-C14:1) | 1-Acyl-sn-glycero-3-phosphoglycerol (n-C14:1) + H2O -> Glycerophosphoglycerol + H+ + tetradecenoate (n-C14:1) | cytosol | 3.1.1.5 | BAE70_RS15180 or WP_000487654.1 | -
LPLIPAL1G160: Lysophospholipase L1 (2-acylglycerophosphoglycerol, n-C16:0) | 1-Acyl-sn-glycero-3-phosphoglycerol (n-C16:0) + H2O -> Glycerophosphoglycerol + H+ + Hexadecanoate (n-C16:0) | cytosol | 3.1.1.5 | WP_000487654.1 or BAE70_RS15180 | -
LPLIPAL1G161: Lysophospholipase L1 (2-acylglycerophosphoglycerol, n-C16:1) | 1-Acyl-sn-glycero-3-phosphoglycerol (n-C16:1) + H2O -> Glycerophosphoglycerol + H+ + Hexadecenoate (n-C16:1) | cytosol | 3.1.1.5 | WP_000487654.1 or BAE70_RS15180 | -
LPLIPAL1G180: Lysophospholipase L1 (2-acylglycerophosphoglycerol, n-C18:0) | 1-Acyl-sn-glycero-3-phosphoglycerol (n-C18:0) + H2O -> Glycerophosphoglycerol + H+ + octadecanoate (n-C18:0) | cytosol | 3.1.1.5 | WP_000487654.1 or BAE70_RS15180 | -
LPLIPAL1G181: Lysophospholipase L1 (2-acylglycerophosphoglycerol, n-C18:1) | 1-Acyl-sn-glycero-3-phosphoglycerol (n-C18:1) + H2O -> Glycerophosphoglycerol + H+ + octadecenoate (n-C18:1) | cytosol | 3.1.1.5 | BAE70_RS15180 or WP_000487654.1 | -
LPLIPAL2A120: Lysophospholipase L2 (2-acylglycerophosphotidate, n-C12:0) | 2-dodecanoyl-sn-glycerol 3-phosphate + H2O -> laurate + Glycerol 3-phosphate + 2 H+ | cytosol | 3.1.1.5 | WP_000487654.1 or BAE70_RS15180 | -
LPLIPAL2A140: Lysophospholipase L2 (2-acylglycerophosphotidate, n-C14:0) | 2-tetradecanoyl-sn-glycerol 3-phosphate + H2O -> Glycerol 3-phosphate + 2 H+ + tetradecanoate (n-C14:0) | cytosol | 3.1.1.5 | BAE70_RS15180 or WP_000487654.1 | -
LPLIPAL2A141: Lysophospholipase L2 (2-acylglycerophosphotidate, n-C14:1) | 2-tetradec-7-enoyl-sn-glycerol 3-phosphate + H2O -> Glycerol 3-phosphate + 2 H+ + tetradecenoate (n-C14:1) | cytosol | 3.1.1.5 | WP_000487654.1 or BAE70_RS15180 | -
LPLIPAL2A160: Lysophospholipase L2 (2-acylglycerophosphotidate, n-C16:0) | 2-hexadecanoyl-sn-glycerol 3-phosphate + H2O -> Glycerol 3-phosphate + 2 H+ + Hexadecanoate (n-C16:0) | cytosol | 3.1.1.5 | WP_000487654.1 or BAE70_RS15180 | -
LPLIPAL2A161: Lysophospholipase L2 (2-acylglycerophosphotidate, n-C16:1) | 2-hexadec-9-enoyl-sn-glycerol 3-phosphate + H2O -> Glycerol 3-phosphate + 2 H+ + Hexadecenoate (n-C16:1) | cytosol | 3.1.1.5 | WP_000487654.1 or BAE70_RS15180 | -
LPLIPAL2A180: Lysophospholipase L2 (2-acylglycerophosphotidate, n-C18:0) | 2-octadecanoyl-sn-glycerol 3-phosphate + H2O -> Glycerol 3-phosphate + 2 H+ + octadecanoate (n-C18:0) | cytosol | 3.1.1.5 | WP_000487654.1 or BAE70_RS15180 | -
LPLIPAL2A181: Lysophospholipase L2 (2-acylglycerophosphotidate, n-C18:1) | 2-octadec-11-enoyl-sn-glycerol 3-phosphate + H2O -> Glycerol 3-phosphate + 2 H+ + octadecenoate (n-C18:1) | cytosol | 3.1.1.5 | BAE70_RS15180 or WP_000487654.1 | -
LPLIPAL2E120: Lysophospholipase L2 (2-acylglycerophosphoethanolamine, n-C12:0) | 2-Acyl-sn-glycero-3-phosphoethanolamine (n-C12:0) + H2O -> laurate + sn-Glycero-3-phosphoethanolamine + H+ | cytosol | 3.1.1.5 | BAE70_RS15180 or WP_000487654.1 | -
LPLIPAL2E140: Lysophospholipase L2 (2-acylglycerophosphoethanolamine, n-C14:0) | 2-Acyl-sn-glycero-3-phosphoethanolamine (n-C14:0) + H2O -> sn-Glycero-3-phosphoethanolamine + H+ + tetradecanoate (n-C14:0) | cytosol | 3.1.1.5 | WP_000487654.1 or BAE70_RS15180 | -
LPLIPAL2E141: Lysophospholipase L2 (2-acylglycerophosphoethanolamine, n-C14:1) | 2-Acyl-sn-glycero-3-phosphoethanolamine (n-C14:1) + H2O -> sn-Glycero-3-phosphoethanolamine + H+ + tetradecenoate (n-C14:1) | cytosol | 3.1.1.5 | WP_000487654.1 or BAE70_RS15180 | -
LPLIPAL2E160: Lysophospholipase L2 (2-acylglycerophosphoethanolamine, n-C16:0) | 2-Acyl-sn-glycero-3-phosphoethanolamine (n-C16:0) + H2O -> sn-Glycero-3-phosphoethanolamine + H+ + Hexadecanoate (n-C16:0) | cytosol | 3.1.1.5 | WP_000487654.1 or BAE70_RS15180 | -
LPLIPAL2E161: Lysophospholipase L2 (2-acylglycerophosphoethanolamine, n-C16:1) | 2-Acyl-sn-glycero-3-phosphoethanolamine (n-C16:1) + H2O -> sn-Glycero-3-phosphoethanolamine + H+ + Hexadecenoate (n-C16:1) | cytosol | 3.1.1.5 | BAE70_RS15180 or WP_000487654.1 | -
LPLIPAL2E180: Lysophospholipase L2 (2-acylglycerophosphoethanolamine, n-C18:0) | 2-Acyl-sn-glycero-3-phosphoethanolamine (n-C18:0) + H2O -> sn-Glycero-3-phosphoethanolamine + H+ + octadecanoate (n-C18:0) | cytosol | 3.1.1.5 | BAE70_RS15180 or WP_000487654.1 | -
LPLIPAL2E181: Lysophospholipase L2 (2-acylglycerophosphoethanolamine, n-C18:1) | 2-Acyl-sn-glycero-3-phosphoethanolamine (n-C18:1) + H2O -> sn-Glycero-3-phosphoethanolamine + H+ + octadecenoate (n-C18:1) | cytosol | 3.1.1.5 | WP_000487654.1 or BAE70_RS15180 | -
LPLIPAL2G120: Lysophospholipase L2 (2-acylglycerophosphoglycerol, n-C12:0) | 2-Acyl-sn-glycero-3-phosphoglycerol (n-C12:0) + H2O -> laurate + Glycerophosphoglycerol + H+ | cytosol | 3.1.1.5 | WP_000487654.1 or BAE70_RS15180 | -
LPLIPAL2G140: Lysophospholipase L2 (2-acylglycerophosphoglycerol, n-C14:0) | 2-Acyl-sn-glycero-3-phosphoglycerol (n-C14:0) + H2O -> Glycerophosphoglycerol + H+ + tetradecanoate (n-C14:0) | cytosol | 3.1.1.5 | WP_000487654.1 or BAE70_RS15180 | -
LPLIPAL2G141: Lysophospholipase L2 (2-acylglycerophosphoglycerol, n-C14:1) | 2-Acyl-sn-glycero-3-phosphoglycerol (n-C14:1) + H2O -> Glycerophosphoglycerol + H+ + tetradecenoate (n-C14:1) | cytosol | 3.1.1.5 | WP_000487654.1 or BAE70_RS15180 | -
LPLIPAL2G160: Lysophospholipase L2 (2-acylglycerophosphoglycerol, n-C16:0) | 2-Acyl-sn-glycero-3-phosphoglycerol (n-C16:0) + H2O -> Glycerophosphoglycerol + H+ + Hexadecanoate (n-C16:0) | cytosol | 3.1.1.5 | BAE70_RS15180 or WP_000487654.1 | -
LPLIPAL2G161: Lysophospholipase L2 (2-acylglycerophosphoglycerol, n-C16:1) | 2-Acyl-sn-glycero-3-phosphoglycerol (n-C16:1) + H2O -> Glycerophosphoglycerol + H+ + Hexadecenoate (n-C16:1) | cytosol | 3.1.1.5 | WP_000487654.1 or BAE70_RS15180 | -
LPLIPAL2G180: Lysophospholipase L2 (2-acylglycerophosphoglycerol, n-C18:0) | 2-Acyl-sn-glycero-3-phosphoglycerol (n-C18:0) + H2O -> Glycerophosphoglycerol + H+ + octadecanoate (n-C18:0) | cytosol | 3.1.1.5 | WP_000487654.1 or BAE70_RS15180 | -
LPLIPAL2G181: Lysophospholipase L2 (2-acylglycerophosphoglycerol, n-C18:1) | 2-Acyl-sn-glycero-3-phosphoglycerol (n-C18:1) + H2O -> Glycerophosphoglycerol + H+ + octadecenoate (n-C18:1) | cytosol | 3.1.1.5 | WP_000487654.1 or BAE70_RS15180 | -
SERPEAPH: Serine-phosphoethanolamine ethanolaminephosphohydrolase | H2O + Serine phosphoethanolamine <-> O-phosphonatoethanaminium(1-) + H+ + L-serine | cytosol | - | BAE70_RS10630 | -
PETHCT: Phosphoethanolamine Cytidyltransferase | CTP + O-phosphonatoethanaminium(1-) + H+ -> CDP-ethanolamine(1-) + Diphosphate | cytosol | 2.7.7.14 | BAE70_RS21675 | -
AGLPET: Alkyl Acylglycerol Phosphoethanolamine Transferase | 1-alkyl 2-acylglycerol + CDP-ethanolamine(1-) + H+ -> 1-alkyl 2-acylglycerol 3-phosphoethanolamine + CMP + H2O | cytosol | - | BAE70_RS18890 or WP_000964131.1 | -
r0480: S-Adenosyl-L-Methionine:Ethanolamine-Phosphate N-Methyltransferase | S-Adenosyl-L-methionine + O-phosphonatoethanaminium(1-) <-> N-methylethanolaminium phosphate(1-) + S-Adenosyl-L-homocysteine + H+ | cytosol | 2.1.1.103 | WP_000139040.1 | -
MEAPCT: CTP:N-methylethanolamine-phosphate cytidylyltransferase | N-methylethanolaminium phosphate(1-) + CTP + H+ <-> CDP-N-methylethanolamine + Diphosphate | cytosol | - | WP_000246138.1 or BAE70_RS08540 | -